One subsystem of Path2Models BMID000000141483, a genome-scale metabolic model of Streptococcus pyogenes serotype M12 (strain MGAS2096): 22 reactions and 17 genes.
The model assigns no subsystems; reactions are grouped by the KEGG pathway of their KEGG reaction, so a group may be only a fragment of its pathway. Arrows are two-way because the pipeline did not curate directions.

- H(+) + NADH(2-) + folate <=> dihydrofolate(2-) + NAD(+) in the intracellular. dihydrofolate:NAD+ oxidoreductase (EC 1.5.1.3), encoded by MGAS2096_Spy0761. KEGG R02235.
- H(+) + NADH(2-) + dihydrofolate(2-) <=> (6S)-5,6,7,8-tetrahydrofolate + NAD(+) in the intracellular. 5,6,7,8-tetrahydrofolate:NAD+ oxidoreductase (EC 1.5.1.3), encoded by MGAS2096_Spy0761. KEGG R00936.
- 2 H(+) + 2 NADH(2-) + folate <=> (6S)-5,6,7,8-tetrahydrofolate + 2 NAD(+) in the intracellular. 5,6,7,8-tetrahydrofolate:NAD+ oxidoreductase (EC 1.5.1.3), encoded by MGAS2096_Spy0761. KEGG R00937.
- H(+) + dihydrofolate(2-) + NADPH <=> NADP(+) + (6S)-5,6,7,8-tetrahydrofolate in the intracellular. 5,6,7,8-tetrahydrofolate:NADP+ oxidoreductase (EC 1.5.1.3), encoded by MGAS2096_Spy0761 or MetaCyc_GH2N_814_MONOMER. KEGG R00939.
- H(+) + NADPH + folate <=> dihydrofolate(2-) + NADP(+) in the intracellular. dihydrofolate:NADP+ oxidoreductase (EC 1.5.1.3), encoded by MGAS2096_Spy0761. KEGG R02236.
- H(+) + dihydrofolate(2-) + ADP + phosphate <=> ATP + L-glutamate + 7,8-dihydropteroate in the intracellular. 7,8-dihydropteroate:L-glutamate ligase (ADP-forming) (EC 6.3.2.12, 6.3.2.17), encoded by MGAS2096_Spy0693 or MGAS2096_Spy0894 or MetaCyc_GH2N_746_MONOMER or MetaCyc_GH2N_950_MONOMER. KEGG R02237.
- 2-Amino-4-hydroxy-6-hydroxymethyl-7,8-dihydropteridine diphosphate + 4-aminobenzoate <=> diphosphate(3-) + 7,8-dihydropteroate in the intracellular. 2-amino-4-hydroxy-6-hydroxymethyl-7,8-dihydropteridine-diphosphate:4-aminobenzoate 2-amino-4-hydroxydihydropteridine-6-methenyltransferase (EC 2.5.1.15), encoded by MGAS2096_Spy0896 or MetaCyc_GH2N_952_MONOMER. KEGG R03067.
- H2O + 7,8-dihydropteroate <=> 4-aminobenzoate + 2-amino-6-(hydroxymethyl)-7,8-dihydropteridin-4-ol in the intracellular. 2-amino-4-hydroxy-6-hydroxymethyl-7,8-dihydropteridine:4-aminobenzoate 2-amino-4-hydroxydihydropteridine-6-methenyltransferase (EC 2.5.1.15), encoded by MGAS2096_Spy0896. KEGG R03066.
- H(+) + 2-Amino-4-hydroxy-6-hydroxymethyl-7,8-dihydropteridine diphosphate + AMP <=> ATP + 2-amino-6-(hydroxymethyl)-7,8-dihydropteridin-4-ol in the intracellular. ATP:2-amino-4-hydroxy-6-hydroxymethyl-7,8-dihydropteridine 6'-pyrophosphotransferase (EC 2.7.6.3), encoded by MGAS2096_Spy0898 or MetaCyc_GH2N_954_MONOMER. KEGG R03503.
- 7,8-dihydroneopterin <=> glycolaldehyde + 2-amino-6-(hydroxymethyl)-7,8-dihydropteridin-4-ol in the intracellular. 2-amino-4-hydroxy-6-(D-erythro-1,2,3-trihydroxypropyl)-7,8-dihydropteridine glycolaldehyde-lyase (EC 4.1.2.25), encoded by MGAS2096_Spy0897 or MetaCyc_GH2N_953_MONOMER. KEGG R03504.
- H(+) + pyruvate + 4-aminobenzoate <=> 4-amino-4-deoxychorismate(1-) in the intracellular. 4-amino-4-deoxychorismate pyruvate-lyase (EC 4.1.3.38), encoded by MGAS2096_Spy1724. KEGG R05553.
- chorismate(2-) + L-glutamine zwitterion <=> 4-amino-4-deoxychorismate(1-) + L-glutamate in the intracellular. chorismate:L-glutamine aminotransferase (EC 2.6.1.85), encoded by MGAS2096_Spy1724 or MetaCyc_GH2N_889_MONOMER or MetaCyc_GH2N_972_MONOMER or MetaCyc_GH2N_1800_MONOMER. KEGG R01716.
- Tetrahydrofolyl-[Glu](n) + ATP + L-glutamate <=> Tetrahydrofolyl-[Glu](n) + ADP + phosphate in the intracellular. Tetrahydrofolyl-[Glu](n):L-glutamate gamma-ligase (ADP-forming) (EC 6.3.2.17), encoded by MGAS2096_Spy0693 or MGAS2096_Spy0894. KEGG R04241.
- ATP + (6S)-5,6,7,8-tetrahydrofolate + L-glutamate <=> a tetrahydrofolate-glutamate + ADP + phosphate in the intracellular. Tetrahydrofolate:L-glutamate gamma-ligase (ADP-forming) (EC 6.3.2.17), encoded by MGAS2096_Spy0693 or MGAS2096_Spy0894. KEGG R00942.
- H2O + 7,8-dihydroneopterin 3'-triphosphate(4-) <=> H(+) + diphosphate(3-) + 7,8-dihydroneopterin 3'-phosphate(2-) in the intracellular. R04638 (EC 3.6.1.-, 3.6.1.n4), no gene assigned. KEGG R04638.
- phosphate + 7,8-dihydroneopterin <=> 7,8-dihydroneopterin 3'-phosphate(2-) + H2O in the intracellular. R04621 (EC 3.6.1.-), no gene assigned. KEGG R04621.
- 2 H(+) + 2 NADPH + folate <=> 2 NADP(+) + (6S)-5,6,7,8-tetrahydrofolate in the intracellular. 5,6,7,8-tetrahydrofolate:NADP+ oxidoreductase (EC 1.5.1.3), encoded by MGAS2096_Spy0761. KEGG R00940.
- 3 H(+) + 7-cyano-7-deazaguanine + 2 NADPH <=> 7-ammoniomethyl-7-deazaguanine + 2 NADP(+) in the intracellular. 7-aminomethyl-7-carbaguanine:NADP+ oxidoreductase (EC 1.7.1.13), no gene assigned. KEGG R07605.
- H(+) + H2O + 7,8-dihydroneopterin 3'-triphosphate(4-) <=> 2,5-Diamino-6-(5'-triphosphoryl-3',4'-trihydroxy-2'-oxopentyl)- amino-4-oxopyrimidine in the intracellular. 2-Amino-4-hydroxy-6-(erythro-1,2,3-trihydroxypropyl) dihydropteridine triphosphate hydrolase (EC 3.5.4.16), encoded by MGAS2096_Spy0895. KEGG R04639.
- H(+) + triaminopyrimidine triphosphate <=> 2,5-Diamino-6-(5'-triphosphoryl-3',4'-trihydroxy-2'-oxopentyl)- amino-4-oxopyrimidine in the intracellular. 2,5-Diaminopyrimidine nucleoside triphosphate mutase (EC 3.5.4.16), encoded by MGAS2096_Spy0895. KEGG R05048.
- H(+) + H2O + GTP <=> Formamidopyrimidine nucleoside triphosphate in the intracellular. GTP 8,9-hydrolase (EC 3.5.4.16), encoded by MGAS2096_Spy0895. KEGG R00428.
- H2O + Formamidopyrimidine nucleoside triphosphate <=> 2 H(+) + formate + triaminopyrimidine triphosphate in the intracellular. formamidopyrimidine nucleoside triphosphate amidohydrolase (EC 3.5.4.16), encoded by MGAS2096_Spy0895. KEGG R05046.

Subsystem: Folate biosynthesis